One subsystem of GCA_040096145.1 (dienerlab/2026_strain_course), a genome-scale metabolic model of an organism or community that the file does not name: 6 reactions and 8 genes.

1. 1-Deoxy-D-xylulose-5-phosphate pyruvate-lyase (carboxylating), EC 2.2.1.7
   H+ + Pyruvate + Glyceraldehyde3-phosphate => CO2 + 1-deoxy-D-xylulose5-phosphate  (cytosol)
   Genes: JBBMFH010000006_1_19

2. thiazole synthase, EC 2.8.1.10
   1-deoxy-D-xylulose5-phosphate + Iminoglycine + C-terminal Gly-NH-CH(2)-C(O)SH residue => 2 H2O + (2R,5Z)-4-methyl-5-[2-(phosphonatooxy)ethylidene]-2,5-dihydro-1,3-thiazole-2-carboxylate + C-terminal Gly-Gly residue  (cytosol)
   Genes: JBBMFH010000040_1_14

3. ATP:[ThiS] adenylyltransferase, EC 2.7.7.73
   ATP + C-terminal Gly-Gly residue => PPi + Adenylated-ThiS-Proteins  (cytosol)
   Genes: JBBMFH010000009_1_95 or JBBMFH010000040_1_16

4. RXN-9788, EC 2.8.1.7
   2 Reducedferredoxin + a ThiI persulfide + Adenylated-ThiS-Proteins => AMP + 2 Oxidizedferredoxin + a [ThiI sulfur-carrier protein]-L-cysteine + C-terminal Gly-NH-CH(2)-C(O)SH residue  (cytosol)
   Genes: JBBMFH010000003_1_38 or JBBMFH010000004_1_127 or JBBMFH010000015_1_47

5. RXN-9787, EC 2.8.1.7
   L-Cysteine + a [ThiI sulfur-carrier protein]-L-cysteine => L-Alanine + a ThiI persulfide  (cytosol)
   Genes: JBBMFH010000003_1_38 or JBBMFH010000004_1_127 or JBBMFH010000015_1_47

6. 2-iminoacetate synthase, EC 4.1.99.19
   NADPH + S-Adenosyl-L-methionine + L-Tyrosine => H+ + NADP + L-Methionine + 5'-Deoxyadenosine + p-Cresol + Iminoglycine  (cytosol)
   Genes: JBBMFH010000040_1_13

Genes: JBBMFH010000006_1_19, JBBMFH010000003_1_38, JBBMFH010000004_1_127, JBBMFH010000015_1_47, JBBMFH010000009_1_95, JBBMFH010000040_1_16, JBBMFH010000040_1_14, JBBMFH010000040_1_13

Subsystem: thiazole component of thiamine diphosphate biosynthesis I